Atrazine degradation in Paramagnetospirillum magneticum
Subsystem of Magnetospirillum_magneticum_AMB (FreilichLab/Supplementary_methanogenesis), a genome-scale metabolic model of Paramagnetospirillum magneticum. It holds 4 reactions and 2 genes.
The model file names no subsystems; reactions are grouped by the subsystem or pathway that their identifiers have in BiGG, VMH, KEGG or MetaCyc, so a group may be only a fragment of its pathway.

1. rxn04779, EC 3.5.4.-
   Cyromazine + H2O ⇌ N-Cyclopropylammeline + NH3  (cytosol_0)
   Genes: fig_6666666_883286_peg_2850

2. rxn04780, EC 3.5.4.-
   N-Cyclopropylammeline + H+ + H2O ⇌ N-Cyclopropylammelide + NH3  (cytosol_0)
   Genes: fig_6666666_883286_peg_2850

3. rxn04781, EC 3.5.4.-
   H+ + N-Cyclopropylammelide + H2O ⇌ Cyanuric acid + Cyclopropylamine  (cytosol_0)
   Genes: fig_6666666_883286_peg_2850

4. biuret amidohydrolase, EC 3.5.1.84
   H2O + Biuret ⇌ Allophanate + NH3  (cytosol_0)
   Genes: fig_6666666_883286_peg_252